One subsystem of EMBL GEMs Christensenella timonensis Marseille P2437, a genome-scale metabolic model of Christensenella timonensis Marseille P2437: 4 reactions and 6 genes.
The model file names no subsystems; reactions are grouped by the subsystem or pathway that their identifiers have in BiGG, VMH, KEGG or MetaCyc, so a group may be only a fragment of its pathway.

1. Alanine racemase, EC 5.1.1.1
   L-Alanine <=> D-Alanine  (cytosol)
   Genes: WP_066648293.1

2. L-alanine transaminase, EC 2.6.1.2
   2-Oxoglutarate + L-Alanine <=> L-Glutamate + Pyruvate  (cytosol)
   Genes: WP_066644892.1

3. Aspartate transaminase, EC 2.6.1.1
   2-Oxoglutarate + L-Aspartate <=> L-Glutamate + Oxaloacetate  (cytosol)
   Genes: WP_066644842.1 or WP_066645035.1 or WP_066645646.1

4. L-aspartate oxidase, EC 1.4.3.2
   L-Aspartate + H2O + O2 => Hydrogen peroxide + Ammonium + Oxaloacetate  (cytosol)
   Genes: WP_066648671.1

Genes: WP_066648293.1, WP_066644892.1, WP_066648671.1, WP_066644842.1, WP_066645035.1, WP_066645646.1

Subsystem: Alanine and Aspartate Metabolism